A KEGG organism pathway
Organism: Acinetobacter colistiniresistens (Prokaryotes > Bacteria > other Gammaproteobacteria > Acinetobacter) (part 4 of 7)
Derived from the reference map by orthology, which does not show that the pathway is active here.

## Reaction sequence 51
Step 7: 5-Carboxy-2-pentenoyl-CoA <=> (3S)-3-Hydroxyadipyl-CoA. 5-Carboxy-2-pentenoyl-CoA + H2O <=> (3S)-3-Hydroxyadipyl-CoA (R06942, EC 4.2.1.17). Catalysed by enoyl-CoA hydratase: NQU59_02820, NQU59_12385; 3-hydroxyacyl-CoA dehydrogenase / enoyl-CoA hydratase / 3-hydroxybutyryl-CoA epimerase: NQU59_06745; 3-hydroxyacyl-CoA dehydrogenase / enoyl-CoA hydratase / 3-hydroxybutyryl-CoA epimerase / enoyl-CoA isomerase: fadB.
Step 8: (3S)-3-Hydroxyadipyl-CoA <=> 3-Oxoadipyl-CoA. (3S)-3-Hydroxyadipyl-CoA + NAD+ <=> 3-Oxoadipyl-CoA + NADH + H+ (R06941, EC 1.1.1.157, 1.1.1.35). Catalysed by 3-hydroxybutyryl-CoA dehydrogenase: NQU59_12395, NQU59_16865; 3-hydroxyacyl-CoA dehydrogenase / enoyl-CoA hydratase / 3-hydroxybutyryl-CoA epimerase: NQU59_06745; 3-hydroxyacyl-CoA dehydrogenase / enoyl-CoA hydratase / 3-hydroxybutyryl-CoA epimerase / enoyl-CoA isomerase: fadB.
Step 9: 3-Oxoadipyl-CoA <=> Succinyl-CoA. Succinyl-CoA + Acetyl-CoA <=> CoA + 3-Oxoadipyl-CoA (R00829, EC 2.3.1.16). Catalysed by acetyl-CoA acyltransferase: fadA.

## Reaction sequence 52 (genes listed for only part of it)
Step 1: GTP <=> 2,5-Diamino-6-(5-phospho-D-ribosylamino)pyrimidin-4(3H)-one. GTP + 4 H2O <=> Formate + 2,5-Diamino-6-(5-phospho-D-ribosylamino)pyrimidin-4(3H)-one + 2 Orthophosphate (R00425, EC 3.5.4.25). Catalysed by GTP cyclohydrolase II: ribA (NQU59_05435); 3,4-dihydroxy 2-butanone 4-phosphate synthase / GTP cyclohydrolase II: ribBA (NQU59_03810).
Step 2: 2,5-Diamino-6-(5-phospho-D-ribosylamino)pyrimidin-4(3H)-one <=> 5-Amino-6-(5'-phosphoribosylamino)uracil. 2,5-Diamino-6-(5-phospho-D-ribosylamino)pyrimidin-4(3H)-one + H2O <=> 5-Amino-6-(5'-phosphoribosylamino)uracil + Ammonia (R03459, EC 3.5.4.26). Catalysed by diaminohydroxyphosphoribosylaminopyrimidine deaminase / 5-amino-6-(5-phosphoribosylamino)uracil reductase: ribD (NQU59_02165).
Step 3: 5-Amino-6-(5'-phosphoribosylamino)uracil <=> 5-Amino-6-(5'-phospho-D-ribitylamino)uracil. 5-Amino-6-(5'-phospho-D-ribitylamino)uracil + NADP+ <=> 5-Amino-6-(5'-phosphoribosylamino)uracil + NADPH + H+ (R03458, EC 1.1.1.193). Catalysed by diaminohydroxyphosphoribosylaminopyrimidine deaminase / 5-amino-6-(5-phosphoribosylamino)uracil reductase: ribD.
Step 4: 5-Amino-6-(5'-phospho-D-ribitylamino)uracil <=> 5-Amino-6-(1-D-ribitylamino)uracil. Reaction R07280. No gene is listed for this step.
Step 5: New starting compound: D-Ribulose 5-phosphate <=> L-3,4-Dihydroxybutan-2-one 4-phosphate. D-Ribulose 5-phosphate <=> L-3,4-Dihydroxybutan-2-one 4-phosphate + Formate (R07281, EC 4.1.99.12). Catalysed by 3,4-dihydroxy 2-butanone 4-phosphate synthase: ribB (NQU59_17730); 3,4-dihydroxy 2-butanone 4-phosphate synthase / GTP cyclohydrolase II: ribBA.
Step 6: 5-Amino-6-(1-D-ribitylamino)uracil + L-3,4-Dihydroxybutan-2-one 4-phosphate <=> 6,7-Dimethyl-8-(D-ribityl)lumazine. 5-Amino-6-(1-D-ribitylamino)uracil + L-3,4-Dihydroxybutan-2-one 4-phosphate <=> 6,7-Dimethyl-8-(D-ribityl)lumazine + 2 H2O + Orthophosphate (R04457, EC 2.5.1.78). Catalysed by 6,7-dimethyl-8-ribityllumazine synthase: ribE (NQU59_03805).
Step 7: 6,7-Dimethyl-8-(D-ribityl)lumazine <=> Riboflavin. 2 6,7-Dimethyl-8-(D-ribityl)lumazine <=> Riboflavin + 5-Amino-6-(1-D-ribitylamino)uracil (R00066, EC 2.5.1.9). Catalysed by riboflavin synthase: NQU59_02150.
Step 8: Riboflavin <=> FMN. ATP + Riboflavin <=> ADP + FMN (R00549, EC 2.7.1.26). Catalysed by riboflavin kinase / FMN adenylyltransferase: ribF (NQU59_03205).
Step 9: FMN <=> FAD. ATP + FMN <=> Diphosphate + FAD (R00161, EC 2.7.7.2). Catalysed by riboflavin kinase / FMN adenylyltransferase: ribF.

## Reaction sequence 53 (genes listed for only part of it)
Step 1: Chorismate <=> 4-Hydroxybenzoate. 4-Hydroxybenzoate + Pyruvate <=> Chorismate (R01302, EC 4.1.3.40). Catalysed by chorismate lyase: NQU59_09015.
Step 2: 4-Hydroxybenzoate + all-trans-Polyprenyl diphosphate <=> 4-Hydroxy-3-polyprenylbenzoate. all-trans-Polyprenyl diphosphate + 4-Hydroxybenzoate <=> 4-Hydroxy-3-polyprenylbenzoate + Diphosphate (R05000, EC 2.5.1.39). Catalysed by 4-hydroxybenzoate polyprenyltransferase: ubiA (NQU59_09020).
Step 3: 4-Hydroxy-3-polyprenylbenzoate <=> 2-Polyprenylphenol. Reaction R04985. No gene is listed for this step.
Step 4: 2-Polyprenylphenol <=> 2-Polyprenyl-6-hydroxyphenol. 2-Polyprenylphenol + NADPH + H+ + Oxygen <=> 2-Polyprenyl-6-hydroxyphenol + NADP+ + H2O (R08768, EC 1.14.13.240). Catalysed by 2-polyprenylphenol 6-hydroxylase: NQU59_08820.
Step 5: 2-Polyprenyl-6-hydroxyphenol <=> 2-Polyprenyl-6-methoxyphenol. 2-Polyprenyl-6-hydroxyphenol + S-Adenosyl-L-methionine <=> 2-Polyprenyl-6-methoxyphenol + S-Adenosyl-L-homocysteine (R08769, EC 2.1.1.222). Catalysed by 2-polyprenyl-6-hydroxyphenyl methylase / 3-demethylubiquinone-9 3-methyltransferase: ubiG (NQU59_03140), ubiG (NQU59_10335).
Step 6: 2-Polyprenyl-6-methoxyphenol <=> 2-Methoxy-6-all-trans-polyprenyl-1,4-benzoquinol. 2-Polyprenyl-6-methoxyphenol + Oxygen <=> 2-Methoxy-6-all-trans-polyprenyl-1,4-benzoquinol + H2O (R12658, EC 1.14.13.-). Catalysed by 2-octaprenyl-6-methoxyphenol hydroxylase: ubiH (NQU59_08815).
Step 7: 2-Methoxy-6-all-trans-polyprenyl-1,4-benzoquinol <=> 5-Methoxy-2-methyl-3-(all-trans-polyprenyl)benzene-1,4-diol. S-Adenosyl-L-methionine + 2-Methoxy-6-all-trans-polyprenyl-1,4-benzoquinol <=> S-Adenosyl-L-homocysteine + 5-Methoxy-2-methyl-3-(all-trans-polyprenyl)benzene-1,4-diol (R09737, EC 2.1.1.201). Catalysed by demethylmenaquinone methyltransferase / 2-methoxy-6-polyprenyl-1,4-benzoquinol methylase: ubiE (NQU59_01560).
Step 8: 5-Methoxy-2-methyl-3-(all-trans-polyprenyl)benzene-1,4-diol <=> 3-Demethylubiquinol. 5-Methoxy-2-methyl-3-(all-trans-polyprenyl)benzene-1,4-diol + Reduced acceptor + Oxygen <=> 3-Demethylubiquinol + Acceptor + H2O (R12067, EC 1.14.99.60). Catalysed by 3-demethoxyubiquinol 3-hydroxylase: coq7 (NQU59_14255).
Step 9: 3-Demethylubiquinol <=> Ubiquinol. S-Adenosyl-L-methionine + 3-Demethylubiquinol <=> S-Adenosyl-L-homocysteine + Ubiquinol (R12657, EC 2.1.1.64). Catalysed by 2-polyprenyl-6-hydroxyphenyl methylase / 3-demethylubiquinone-9 3-methyltransferase: ubiG.

## Reaction sequence 54 (genes listed for only part of it)
Step 1: D-Glyceraldehyde 3-phosphate + Pyruvate <=> 1-Deoxy-D-xylulose 5-phosphate. Pyruvate + D-Glyceraldehyde 3-phosphate <=> 1-Deoxy-D-xylulose 5-phosphate + CO2 (R05636, EC 2.2.1.7). Catalysed by 1-deoxy-D-xylulose-5-phosphate synthase: dxs (NQU59_05440).
Step 2: 1-Deoxy-D-xylulose 5-phosphate <=> 2-C-Methyl-D-erythritol 4-phosphate. 2-C-Methyl-D-erythritol 4-phosphate + NADP+ <=> 1-Deoxy-D-xylulose 5-phosphate + NADPH + H+ (R05688, EC 1.1.1.267). Catalysed by 1-deoxy-D-xylulose-5-phosphate reductoisomerase: ispC (NQU59_12290).
Step 3: 2-C-Methyl-D-erythritol 4-phosphate <=> 4-(Cytidine 5'-diphospho)-2-C-methyl-D-erythritol. 2-C-Methyl-D-erythritol 4-phosphate + CTP <=> 4-(Cytidine 5'-diphospho)-2-C-methyl-D-erythritol + Diphosphate (R05633, EC 2.7.7.60). Catalysed by 2-C-methyl-D-erythritol 4-phosphate cytidylyltransferase: ispD (NQU59_13360).
Step 4: 4-(Cytidine 5'-diphospho)-2-C-methyl-D-erythritol <=> 2-Phospho-4-(cytidine 5'-diphospho)-2-C-methyl-D-erythritol. 4-(Cytidine 5'-diphospho)-2-C-methyl-D-erythritol + ATP <=> 2-Phospho-4-(cytidine 5'-diphospho)-2-C-methyl-D-erythritol + ADP (R05634, EC 2.7.1.148). Catalysed by 4-diphosphocytidyl-2-C-methyl-D-erythritol kinase: ispE (NQU59_17670).
Step 5: 2-Phospho-4-(cytidine 5'-diphospho)-2-C-methyl-D-erythritol <=> 2-C-Methyl-D-erythritol 2,4-cyclodiphosphate. 2-Phospho-4-(cytidine 5'-diphospho)-2-C-methyl-D-erythritol <=> 2-C-Methyl-D-erythritol 2,4-cyclodiphosphate + CMP (R05637, EC 4.6.1.12). Catalysed by 2-C-methyl-D-erythritol 2,4-cyclodiphosphate synthase: ispF (NQU59_12235).
Step 6: 2-C-Methyl-D-erythritol 2,4-cyclodiphosphate <=> 1-Hydroxy-2-methyl-2-butenyl 4-diphosphate. 2-C-Methyl-D-erythritol 2,4-cyclodiphosphate + 2 Reduced ferredoxin <=> 1-Hydroxy-2-methyl-2-butenyl 4-diphosphate + H2O + 2 Oxidized ferredoxin (R08689, EC 1.17.7.1). Catalysed by (E)-4-hydroxy-3-methylbut-2-enyl-diphosphate synthase: ispG (NQU59_06310). Alternatively: 1-Hydroxy-2-methyl-2-butenyl 4-diphosphate + H2O + Oxidized flavodoxin <=> 2-C-Methyl-D-erythritol 2,4-cyclodiphosphate + Reduced flavodoxin (R10859, EC 1.17.7.3). Catalysed by (E)-4-hydroxy-3-methylbut-2-enyl-diphosphate synthase: ispG.
Step 7: 1-Hydroxy-2-methyl-2-butenyl 4-diphosphate <=> Isopentenyl diphosphate. 1-Hydroxy-2-methyl-2-butenyl 4-diphosphate + 2 Reduced ferredoxin + 2 H+ <=> Isopentenyl diphosphate + 2 Oxidized ferredoxin + H2O (R05884, EC 1.17.7.4). Catalysed by 4-hydroxy-3-methylbut-2-en-1-yl diphosphate reductase: ispH (NQU59_05100).
Step 8: Isopentenyl diphosphate <=> Dimethylallyl diphosphate. Reaction R01123. No gene is listed for this step.

## Reaction sequence 55 (genes listed for only part of it)
Step 1: beta-D-Glucose 6-phosphate <=> D-Glucono-1,5-lactone 6-phosphate. Reaction R02736 or R10907. No gene is listed for this step.
Step 2: D-Glucono-1,5-lactone 6-phosphate <=> 6-Phospho-D-gluconate. Reaction R02035. No gene is listed for this step.
Step 3: 6-Phospho-D-gluconate <=> D-Ribulose 5-phosphate. Reaction R01528 or R10221. No gene is listed for this step.
Step 4: D-Ribulose 5-phosphate <=> D-Xylulose 5-phosphate. Reaction R01529 (rpe), as in step 4 of reaction sequence 25.
Step 5: From the product of step 3: D-Ribulose 5-phosphate <=> D-Ribose 5-phosphate. Reaction R01056 (rpiA), as in step 5 of reaction sequence 25.
Step 6: D-Ribose 5-phosphate + D-Xylulose 5-phosphate <=> Sedoheptulose 7-phosphate + D-Glyceraldehyde 3-phosphate. Reaction R01641 (tkt), as in step 3 of reaction sequence 25.
Step 7: Sedoheptulose 7-phosphate + D-Glyceraldehyde 3-phosphate <=> D-Erythrose 4-phosphate + D-Fructose 6-phosphate. Reaction R08575 (tal), as in step 2 of reaction sequence 25.
Step 8: D-Erythrose 4-phosphate + D-Xylulose 5-phosphate <=> D-Fructose 6-phosphate + D-Glyceraldehyde 3-phosphate. Reaction R01067 (tkt), as in step 1 of reaction sequence 25.
Step 9: D-Fructose 6-phosphate <=> alpha-D-Glucose 6-phosphate. alpha-D-Glucose 6-phosphate <=> D-Fructose 6-phosphate (R13199, EC 5.3.1.9). Catalysed by glucose-6-phosphate isomerase: pgi (NQU59_02990).
Step 10: alpha-D-Glucose 6-phosphate <=> beta-D-Glucose 6-phosphate (R02739, EC 5.3.1.9). Catalysed by glucose-6-phosphate isomerase: pgi.

## Reaction sequence 56 (genes listed for only part of it)
Step 1: Cob(II)yrinate a,c diamide <=> Adenosyl cobyrinate a,c diamide. 2 ATP + 2 Cob(II)yrinate a,c diamide + [Reduced NADPH---hemoprotein reductase] <=> 2 Triphosphate + 2 Adenosyl cobyrinate a,c diamide + [Oxidized NADPH---hemoprotein reductase] (R12184, EC 2.5.1.17). Catalysed by cob(I)alamin adenosyltransferase: NQU59_06595.
Step 2: Adenosyl cobyrinate a,c diamide <=> Adenosyl cobyrinate hexaamide. Reaction R05225. No gene is listed for this step.
Step 3: Adenosyl cobyrinate hexaamide <=> Adenosyl cobinamide. Reaction R07302. No gene is listed for this step.
Step 4: Adenosyl cobinamide <=> Adenosyl cobinamide phosphate. Adenosyl cobinamide + ATP <=> Adenosyl cobinamide phosphate + ADP (R05221, EC 2.7.1.156). Catalysed by adenosylcobinamide kinase / adenosylcobinamide-phosphate guanylyltransferase: cobU (NQU59_12505). Alternatively: Adenosyl cobinamide + GTP <=> Adenosyl cobinamide phosphate + GDP (R06558, EC 2.7.1.156). Catalysed by adenosylcobinamide kinase / adenosylcobinamide-phosphate guanylyltransferase: cobU.
Step 5: Adenosyl cobinamide phosphate <=> Adenosine-GDP-cobinamide. Adenosyl cobinamide phosphate + GTP <=> Adenosine-GDP-cobinamide + Diphosphate (R05222, EC 2.7.7.62). Catalysed by adenosylcobinamide kinase / adenosylcobinamide-phosphate guanylyltransferase: cobU.
Step 6: New starting compound: Dimethylbenzimidazole <=> N1-(5-Phospho-alpha-D-ribosyl)-5,6-dimethylbenzimidazole. Nicotinate D-ribonucleotide + Dimethylbenzimidazole <=> Nicotinate + N1-(5-Phospho-alpha-D-ribosyl)-5,6-dimethylbenzimidazole + H+ (R04148, EC 2.4.2.21). Catalysed by nicotinate-nucleotide--dimethylbenzimidazole phosphoribosyltransferase: cobT (NQU59_12510).
Step 7: N1-(5-Phospho-alpha-D-ribosyl)-5,6-dimethylbenzimidazole <=> alpha-Ribazole. N1-(5-Phospho-alpha-D-ribosyl)-5,6-dimethylbenzimidazole + H2O <=> alpha-Ribazole + Orthophosphate (R04594, EC 3.1.3.73). Catalysed by alpha-ribazole phosphatase: NQU59_12515.
Step 8: Adenosine-GDP-cobinamide + alpha-Ribazole <=> Cobamide coenzyme. Cobamide coenzyme + GMP <=> Adenosine-GDP-cobinamide + alpha-Ribazole (R05223, EC 2.7.8.26). Catalysed by adenosylcobinamide-GDP ribazoletransferase: NQU59_12525.

## Reaction sequence 57
Step 1: L-Glutamine <=> Carbamoyl phosphate. 2 ATP + L-Glutamine + HCO3- + H2O <=> 2 ADP + Orthophosphate + L-Glutamate + Carbamoyl phosphate (R00575, EC 6.3.5.5). Catalysed by carbamoyl-phosphate synthase large subunit: carB (NQU59_07815); carbamoyl-phosphate synthase small subunit: carA (NQU59_07820).
Step 2: Carbamoyl phosphate <=> N-Carbamoyl-L-aspartate. Carbamoyl phosphate + L-Aspartate <=> Orthophosphate + N-Carbamoyl-L-aspartate (R01397, EC 2.1.3.2). Catalysed by aspartate carbamoyltransferase catalytic subunit: NQU59_14660.
Step 3: N-Carbamoyl-L-aspartate <=> (S)-Dihydroorotate. (S)-Dihydroorotate + H2O <=> N-Carbamoyl-L-aspartate (R01993, EC 3.5.2.3). Catalysed by dihydroorotase: pyrC (NQU59_08920), NQU59_14655.
Step 4: (S)-Dihydroorotate <=> Orotate. (S)-Dihydroorotate + Quinone <=> Orotate + Hydroquinone (R01868, EC 1.3.5.2). Catalysed by dihydroorotate dehydrogenase: NQU59_10870.
Step 5: Orotate + 5-Phospho-alpha-D-ribose 1-diphosphate <=> Orotidine 5'-phosphate. Orotidine 5'-phosphate + Diphosphate <=> Orotate + 5-Phospho-alpha-D-ribose 1-diphosphate (R01870, EC 2.4.2.10). Catalysed by orotate phosphoribosyltransferase: pyrE (NQU59_04100).
Step 6: Orotidine 5'-phosphate <=> UMP. Orotidine 5'-phosphate <=> UMP + CO2 (R00965, EC 4.1.1.23). Catalysed by orotidine-5'-phosphate decarboxylase: pyrF (NQU59_13730).

## Reaction sequence 58 (genes listed for only part of it)
Step 1: D-Erythrose 4-phosphate <=> 4-Phospho-D-erythronate. Reaction R01825. No gene is listed for this step.
Step 2: 4-Phospho-D-erythronate <=> 2-Oxo-3-hydroxy-4-phosphobutanoate. 4-Phospho-D-erythronate + NAD+ <=> 2-Oxo-3-hydroxy-4-phosphobutanoate + NADH + H+ (R04210, EC 1.1.1.290). Catalysed by erythronate-4-phosphate dehydrogenase: NQU59_08195.
Step 3: 2-Oxo-3-hydroxy-4-phosphobutanoate <=> O-Phospho-4-hydroxy-L-threonine. O-Phospho-4-hydroxy-L-threonine + 2-Oxoglutarate <=> 2-Oxo-3-hydroxy-4-phosphobutanoate + L-Glutamate (R05085, EC 2.6.1.52). Catalysed by phosphoserine aminotransferase: serC.
Step 4: O-Phospho-4-hydroxy-L-threonine <=> 2-Amino-3-oxo-4-phosphonooxybutyrate. O-Phospho-4-hydroxy-L-threonine + NAD+ <=> 2-Amino-3-oxo-4-phosphonooxybutyrate + NADH + H+ (R05681, EC 1.1.1.262). Catalysed by 4-hydroxythreonine-4-phosphate dehydrogenase: pdxA (NQU59_06260).
Step 5: 2-Amino-3-oxo-4-phosphonooxybutyrate <=> 3-Amino-2-oxopropyl phosphate. 2-Amino-3-oxo-4-phosphonooxybutyrate <=> 3-Amino-2-oxopropyl phosphate + CO2 (R07406, EC 1.1.1.262). Catalysed by 4-hydroxythreonine-4-phosphate dehydrogenase: pdxA.
Step 6: 3-Amino-2-oxopropyl phosphate <=> Pyridoxine phosphate. 3-Amino-2-oxopropyl phosphate + 1-Deoxy-D-xylulose 5-phosphate <=> Pyridoxine phosphate + Orthophosphate + 2 H2O (R05838, EC 2.6.99.2). Catalysed by pyridoxine 5-phosphate synthase: pdxJ (NQU59_15740).
Step 7: Pyridoxine phosphate <=> Pyridoxal phosphate. Pyridoxine phosphate + Oxygen <=> Hydrogen peroxide + Pyridoxal phosphate (R00278, EC 1.4.3.5). Catalysed by pyridoxamine 5'-phosphate oxidase: pdxH (NQU59_04240).

## Reaction sequence 59 (genes listed for only part of it)
Step 1: Sulfur-carrier protein <=> Adenylyl-[sulfur-carrier protein]. Reaction R07459. No gene is listed for this step.
Step 2: Adenylyl-[sulfur-carrier protein] <=> Thiocarboxy-[sulfur-carrier protein]. Reaction R07461. No gene is listed for this step.
Step 3: New starting compound: Glycine <=> Iminoglycine. Glycine + Oxygen <=> Iminoglycine + Hydrogen peroxide (R07463, EC 1.4.3.19). Catalysed by glycine oxidase: thiO (NQU59_17335).
Step 4: 1-Deoxy-D-xylulose 5-phosphate + Iminoglycine + Thiocarboxy-[sulfur-carrier protein] <=> 2-[(2R,5Z)-2-Carboxy-4-methylthiazol-5(2H)-ylidene]ethyl phosphate. 1-Deoxy-D-xylulose 5-phosphate + Iminoglycine + Thiocarboxy-[sulfur-carrier protein] <=> 2-[(2R,5Z)-2-Carboxy-4-methylthiazol-5(2H)-ylidene]ethyl phosphate + Sulfur-carrier protein + 2 H2O (R10247, EC 2.8.1.10). Catalysed by thiazole synthase: NQU59_13950.
Step 5: 2-[(2R,5Z)-2-Carboxy-4-methylthiazol-5(2H)-ylidene]ethyl phosphate <=> 2-(2-Carboxy-4-methylthiazol-5-yl)ethyl phosphate. Reaction R09977. No gene is listed for this step.
Step 6: New starting compound: Aminoimidazole ribotide <=> 4-Amino-2-methyl-5-(phosphooxymethyl)pyrimidine. Aminoimidazole ribotide + S-Adenosyl-L-methionine <=> 4-Amino-2-methyl-5-(phosphooxymethyl)pyrimidine + 5'-Deoxyadenosine + L-Methionine + Formate + CO (R03472, EC 4.1.99.17). Catalysed by phosphomethylpyrimidine synthase: thiC (NQU59_02025).
Step 7: 4-Amino-2-methyl-5-(phosphooxymethyl)pyrimidine <=> 4-Amino-5-hydroxymethyl-2-methylpyrimidine diphosphate. Reaction R04509 (NQU59_17740), as in step 3 of reaction sequence 35.
Step 8: 4-Amino-5-hydroxymethyl-2-methylpyrimidine diphosphate + 2-(2-Carboxy-4-methylthiazol-5-yl)ethyl phosphate <=> Thiamin monophosphate. 4-Amino-5-hydroxymethyl-2-methylpyrimidine diphosphate + 2-(2-Carboxy-4-methylthiazol-5-yl)ethyl phosphate <=> Thiamin monophosphate + Diphosphate + CO2 (R10712, EC 2.5.1.3). Catalysed by thiamine-phosphate pyrophosphorylase: thiE.
Step 9: Thiamin monophosphate <=> Thiamin diphosphate. ATP + Thiamin monophosphate <=> ADP + Thiamin diphosphate (R00617, EC 2.7.4.16). Catalysed by thiamine-monophosphate kinase: thiL (NQU59_03795).

## Reaction sequence 60 (genes listed for only part of it)
Step 1: Xanthine <=> Urate. Reaction R02103 or R02107. No gene is listed for this step.
Step 2: Urate <=> 5-Hydroxyisourate. Urate + NADH + H+ + Oxygen <=> 5-Hydroxyisourate + NAD+ + H2O (R09514, EC 1.14.13.113). Catalysed by FAD-dependent urate hydroxylase: hpxO (NQU59_15005).
Step 3: 5-Hydroxyisourate <=> 5-Hydroxy-2-oxo-4-ureido-2,5-dihydro-1H-imidazole-5-carboxylate. 5-Hydroxyisourate + H2O <=> 5-Hydroxy-2-oxo-4-ureido-2,5-dihydro-1H-imidazole-5-carboxylate (R06601, EC 3.5.2.17). Catalysed by 5-hydroxyisourate hydrolase: uraH (NQU59_08360), uraH (NQU59_15025).
Step 4: 5-Hydroxy-2-oxo-4-ureido-2,5-dihydro-1H-imidazole-5-carboxylate <=> (S)-Allantoin. 5-Hydroxy-2-oxo-4-ureido-2,5-dihydro-1H-imidazole-5-carboxylate <=> (S)-Allantoin + CO2 (R06604, EC 4.1.1.97). Catalysed by 2-oxo-4-hydroxy-4-carboxy-5-ureidoimidazoline decarboxylase: uraD (NQU59_15030).
Step 5: (S)-Allantoin <=> Allantoate. (S)-Allantoin + H2O <=> Allantoate (R02425, EC 3.5.2.5). Catalysed by allantoinase: puuE (NQU59_14920).
Step 6: Allantoate <=> Urea. Allantoate + H2O <=> (S)-Ureidoglycolate + Urea (R02422, EC 3.5.3.4). Catalysed by allantoicase: alc (NQU59_14995).

## Reaction sequence 61 (genes listed for only part of it)
Step 1: L-Tyrosine <=> 3-(4-Hydroxyphenyl)pyruvate. L-Tyrosine + 2-Oxoglutarate <=> 3-(4-Hydroxyphenyl)pyruvate + L-Glutamate (R00734, EC 2.6.1.1, 2.6.1.57, 2.6.1.9). Catalysed by aspartate aminotransferase: NQU59_09070; histidinol-phosphate aminotransferase: hisC; aromatic-amino-acid transaminase: NQU59_02955.
Step 2: 3-(4-Hydroxyphenyl)pyruvate <=> Homogentisate. 3-(4-Hydroxyphenyl)pyruvate + Oxygen <=> Homogentisate + CO2 (R02521, EC 1.13.11.27). Catalysed by 4-hydroxyphenylpyruvate dioxygenase: hppD (NQU59_12020).
Step 3: Homogentisate <=> 4-Maleylacetoacetate. Reaction R02519. No gene is listed for this step.
Step 4: 4-Maleylacetoacetate <=> 4-Fumarylacetoacetate (R03181, EC 5.2.1.2). Catalysed by maleylacetoacetate isomerase: maiA (NQU59_12035).
Step 5: 4-Fumarylacetoacetate <=> Acetoacetate + Fumarate. Acetoacetate + Fumarate <=> 4-Fumarylacetoacetate + H2O (R01364, EC 3.7.1.2). Catalysed by fumarylacetoacetase: fahA (NQU59_12040).

## Reaction sequence 62 (genes listed for only part of it)
Step 1: L-Aspartate <=> Iminoaspartate. L-Aspartate + Oxygen <=> Iminoaspartate + Hydrogen peroxide (R00481, EC 1.4.3.16). Catalysed by L-aspartate oxidase: nadB (NQU59_15790).
Step 2: Iminoaspartate <=> Quinolinate. Quinolinate + 2 H2O + Orthophosphate <=> Iminoaspartate + Glycerone phosphate (R04292, EC 2.5.1.72). Catalysed by quinolinate synthase: nadA (NQU59_18380).
Step 3: Quinolinate <=> Nicotinate D-ribonucleotide. Nicotinate D-ribonucleotide + Diphosphate + CO2 <=> Quinolinate + 5-Phospho-alpha-D-ribose 1-diphosphate (R03348, EC 2.4.2.19). Catalysed by nicotinate-nucleotide pyrophosphorylase (carboxylating): nadC (NQU59_03095).
Step 4: Nicotinate D-ribonucleotide <=> Deamino-NAD+. Reaction R03005. No gene is listed for this step.
Step 5: Deamino-NAD+ <=> NAD+. ATP + Deamino-NAD+ + L-Glutamine + H2O <=> AMP + Diphosphate + NAD+ + L-Glutamate (R00257, EC 6.3.5.1). Catalysed by NAD+ synthase (glutamine-hydrolysing): NQU59_17585.

## Reaction sequence 63 (genes listed for only part of it)
Step 1: L-Valine <=> 3-Methyl-2-oxobutanoic acid. Reaction R01214 (NQU59_06430), as in step 5 of reaction sequence 6.
Step 2: 3-Methyl-2-oxobutanoic acid <=> 2-Dehydropantoate. 5,10-Methylenetetrahydrofolate + 3-Methyl-2-oxobutanoic acid + H2O <=> Tetrahydrofolate + 2-Dehydropantoate (R01226, EC 2.1.2.11). Catalysed by 3-methyl-2-oxobutanoate hydroxymethyltransferase: panB (NQU59_00255).
Step 3: 2-Dehydropantoate <=> (R)-Pantoate. Reaction R02472. No gene is listed for this step.
Step 4: New starting compound: L-Aspartate <=> beta-Alanine. L-Aspartate <=> beta-Alanine + CO2 (R00489, EC 4.1.1.11). Catalysed by aspartate 1-decarboxylase: NQU59_17710.
Step 5: (R)-Pantoate + beta-Alanine <=> Pantothenate. ATP + (R)-Pantoate + beta-Alanine <=> AMP + Diphosphate + Pantothenate (R02473, EC 6.3.2.1). Catalysed by pantoate--beta-alanine ligase: panC (NQU59_00250).

## Reaction sequence 64 (genes listed for only part of it)
Step 1: AMP <=> IMP. Reaction R00181. No gene is listed for this step.
Step 2: IMP <=> Inosine. IMP + H2O <=> Inosine + Orthophosphate (R01126, EC 3.1.3.5, 3.1.3.-). Catalysed by 5'-nucleotidase: NQU59_06625; 5'/3'-nucleotidase: surE (NQU59_10020); GMP/IMP 5'-nucleotidase: NQU59_10735.
Step 3: From the substrate of step 1: AMP <=> Adenosine. AMP + H2O <=> Adenosine + Orthophosphate (R00183, EC 3.1.3.5). Catalysed by 5'-nucleotidase: NQU59_06625; 5'/3'-nucleotidase: surE.
Step 4: Adenosine <=> Inosine. Adenosine + H2O <=> Inosine + Ammonia (R01560, EC 3.5.4.4). Catalysed by purine-nucleoside/S-methyl-5'-thioadenosine phosphorylase / adenosine deaminase: pgeF (NQU59_17635).
Step 5: Inosine <=> Hypoxanthine. Inosine + Orthophosphate <=> Hypoxanthine + alpha-D-Ribose 1-phosphate (R01863, EC 2.4.2.1). Catalysed by purine-nucleoside/S-methyl-5'-thioadenosine phosphorylase / adenosine deaminase: pgeF; purine/pyrimidine-nucleoside phosphorylase: NQU59_01715.
Step 6: Hypoxanthine <=> Xanthine. Reaction R01768 or R01769. No gene is listed for this step.
Step 7: Xanthine <=> Urate. Reaction R02103 or R02107. No gene is listed for this step.

## Reaction sequence 65 (genes listed for only part of it)
Step 1: L-Glutamate <=> 4-Aminobutanoate. Reaction R00261. No gene is listed for this step.
Step 2: 4-Aminobutanoate <=> Succinate semialdehyde. 4-Aminobutanoate + 2-Oxoglutarate <=> Succinate semialdehyde + L-Glutamate (R01648, EC 2.6.1.19). Catalysed by 4-aminobutyrate aminotransferase / (S)-3-amino-2-methylpropionate transaminase / 5-aminovalerate transaminase: NQU59_10400.
Step 3: Succinate semialdehyde <=> Succinate. Succinate semialdehyde + NAD+ + H2O <=> Succinate + NADH + H+ (R00713, EC 1.2.1.16). Catalysed by succinate-semialdehyde dehydrogenase / glutarate-semialdehyde dehydrogenase: NQU59_15125, NQU59_16705. Alternatively: Succinate semialdehyde + NADP+ + H2O <=> Succinate + NADPH + H+ (R00714, EC 1.2.1.16, 1.2.1.79). Catalysed by succinate-semialdehyde dehydrogenase / glutarate-semialdehyde dehydrogenase: NQU59_15125, NQU59_16705.

## Reaction sequence 66 (genes listed for only part of it)
Step 1: Tetrahydrofolate <=> 5,10-Methylenetetrahydrofolate. 5,10-Methylenetetrahydrofolate + Glycine + H2O <=> Tetrahydrofolate + L-Serine (R00945, EC 2.1.2.1). Catalysed by glycine hydroxymethyltransferase: NQU59_14440.
Step 2: 5,10-Methylenetetrahydrofolate <=> 5,10-Methenyltetrahydrofolate. 5,10-Methylenetetrahydrofolate + NADP+ <=> 5,10-Methenyltetrahydrofolate + NADPH (R01220, EC 1.5.1.5). Catalysed by methylenetetrahydrofolate dehydrogenase (NADP+) / methenyltetrahydrofolate cyclohydrolase: folD (NQU59_08110).
Step 3: 5,10-Methenyltetrahydrofolate <=> 10-Formyltetrahydrofolate. 5,10-Methenyltetrahydrofolate + H2O <=> 10-Formyltetrahydrofolate + H+ (R01655, EC 3.5.4.9). Catalysed by methylenetetrahydrofolate dehydrogenase (NADP+) / methenyltetrahydrofolate cyclohydrolase: folD.
Step 4: 10-Formyltetrahydrofolate <=> Tetrahydrofolate. Reaction R00943. No gene is listed for this step.

## Reaction sequence 67 (genes listed for only part of it)
Step 1: Sulfate <=> Adenylyl sulfate. ATP + Sulfate <=> Diphosphate + Adenylyl sulfate (R00529, EC 2.7.7.4). Catalysed by sulfate adenylyltransferase subunit 1: cysN (NQU59_09470); sulfate adenylyltransferase subunit 2: cysD (NQU59_09465).
Step 2: Adenylyl sulfate <=> 3'-Phosphoadenylyl sulfate. Reaction R00509. No gene is listed for this step.
Step 3: 3'-Phosphoadenylyl sulfate <=> Sulfite. Thioredoxin + 3'-Phosphoadenylyl sulfate <=> Thioredoxin disulfide + Sulfite + Adenosine 3',5'-bisphosphate (R02021, EC 1.8.4.8). Catalysed by phosphoadenosine phosphosulfate reductase: NQU59_07235.
Step 4: Sulfite <=> Hydrogen sulfide. Hydrogen sulfide + 3 NADP+ + 3 H2O <=> Sulfite + 3 NADPH + 3 H+ (R00858, EC 1.8.1.2). Catalysed by sulfite reductase (NADPH) flavoprotein alpha-component: NQU59_07040; sulfite reductase (NADPH) hemoprotein beta-component: NQU59_06790.

## Reaction sequence 68 (genes listed for only part of it)
Step 1: Pyruvate <=> (R)-2-Methylmalate. Reaction R07399. No gene is listed for this step.
Step 2: (R)-2-Methylmalate <=> 2-Methylmaleate. (R)-2-Methylmalate <=> 2-Methylmaleate + H2O (R03896, EC 4.2.1.35). Catalysed by 3-isopropylmalate/(R)-2-methylmalate dehydratase large subunit: leuC; 3-isopropylmalate/(R)-2-methylmalate dehydratase small subunit: leuD.
Step 3: 2-Methylmaleate <=> D-erythro-3-Methylmalate. 2-Methylmaleate + H2O <=> D-erythro-3-Methylmalate (R03898, EC 4.2.1.35). Catalysed by 3-isopropylmalate/(R)-2-methylmalate dehydratase large subunit: leuC; 3-isopropylmalate/(R)-2-methylmalate dehydratase small subunit: leuD.
Step 4: D-erythro-3-Methylmalate <=> 2-Oxobutanoate. 2-Oxobutanoate + CO2 + NADH + H+ <=> D-erythro-3-Methylmalate + NAD+ (R00994, EC 1.1.1.85). Catalysed by 3-isopropylmalate dehydrogenase: leuB.

## Reaction sequence 69
Step 1: Nitrate <=> Nitrite. Nitrite + Acceptor + H2O <=> Nitrate + Reduced acceptor (R00798, EC 1.7.99.-). Catalysed by assimilatory nitrate reductase catalytic subunit: NQU59_12105.
Step 2: Nitrite <=> Ammonia. Ammonia + 3 NAD+ + 2 H2O <=> Nitrite + 3 NADH + 3 H+ (R00787, EC 1.7.1.15, 1.7.1.4). Catalysed by nitrite reductase (NADH) large subunit: nirB (NQU59_12095); nitrite reductase [NAD(P)H] large subunit: nirD (NQU59_12100). Alternatively: Ammonia + 3 NADP+ + 2 H2O <=> Nitrite + 3 NADPH + 3 H+ (R00789, EC 1.7.1.4). Catalysed by nitrite reductase [NAD(P)H] large subunit: nirD.

## Reaction sequence 70 (genes listed for only part of it)
Step 1: Acetyl-CoA <=> Malonyl-CoA. ATP + Acetyl-CoA + HCO3- <=> ADP + Orthophosphate + Malonyl-CoA (R00742, EC 6.4.1.2). Catalysed by acetyl-CoA carboxylase, biotin carboxylase subunit: accC (NQU59_12065); acetyl-CoA carboxylase carboxyl transferase subunit alpha: NQU59_00115; acetyl-CoA carboxylase carboxyl transferase subunit beta: accD (NQU59_06655); acetyl-CoA carboxylase biotin carboxyl carrier protein: accB (NQU59_12070); acetyl-CoA/propionyl-CoA/long-chain acyl-CoA carboxylase, biotin carboxylase, biotin carboxyl carrier protein: NQU59_09705.
Step 2: Malonyl-CoA <=> Malonyl-[acyl-carrier protein]. Malonyl-CoA + Acyl-carrier protein <=> CoA + Malonyl-[acyl-carrier protein] (R01626, EC 2.3.1.39). Catalysed by [acyl-carrier-protein] S-malonyltransferase: fabD (NQU59_17760).
Step 3: From the substrate of step 1: Acetyl-CoA <=> Acetyl-[acyl-carrier protein]. Reaction R01624. No gene is listed for this step.
Step 4: Acetyl-[acyl-carrier protein] + Malonyl-[acyl-carrier protein] <=> Acetoacetyl-[acp]. Reaction R04355 (NQU59_17555), as in step 1 of reaction sequence 1.

## Reaction sequence 71 (genes listed for only part of it)
Step 1: GMP <=> Guanosine. GMP + H2O <=> Guanosine + Orthophosphate (R01227, EC 3.1.3.5, 3.1.3.-). Catalysed by 5'-nucleotidase: NQU59_06625; 5'/3'-nucleotidase: surE; GMP/IMP 5'-nucleotidase: NQU59_10735.
Step 2: Guanosine <=> Guanine. Guanosine + Orthophosphate <=> Guanine + alpha-D-Ribose 1-phosphate (R02147, EC 2.4.2.1). Catalysed by purine-nucleoside/S-methyl-5'-thioadenosine phosphorylase / adenosine deaminase: pgeF; purine/pyrimidine-nucleoside phosphorylase: NQU59_01715.
Step 3: Guanine <=> Xanthine. Guanine + H2O <=> Xanthine + Ammonia (R01676, EC 3.5.4.3). Catalysed by guanine deaminase: guaD (NQU59_03385), NQU59_10535.
Step 4: Xanthine <=> Urate. Reaction R02103 or R02107. No gene is listed for this step.

## Reaction sequence 72
Step 1: Dimethylallyl diphosphate + Isopentenyl diphosphate <=> Geranyl diphosphate. Dimethylallyl diphosphate + Isopentenyl diphosphate <=> Diphosphate + Geranyl diphosphate (R01658, EC 2.5.1.1). Catalysed by farnesyl diphosphate synthase: NQU59_07345.
Step 2: Geranyl diphosphate + Isopentenyl diphosphate <=> trans,trans-Farnesyl diphosphate. Geranyl diphosphate + Isopentenyl diphosphate <=> Diphosphate + trans,trans-Farnesyl diphosphate (R02003, EC 2.5.1.10). Catalysed by farnesyl diphosphate synthase: NQU59_07345.

Name of this pathway: Metabolic pathways - Acinetobacter colistiniresistens
KEGG pathway acoi01100
